One subsystem of CA (cumbof/muODE), a genome-scale metabolic model of an organism or community that the file does not name: 6 reactions and 2 genes.

- ATP + Nicotinamide ribonucleotide ⇌ PPi + NAD in the cytosol. ATP:nicotinamide-nucleotide adenylyltransferase (EC 2.7.7.18), no gene assigned.
- PRPP + Niacin → PPi + Nicotinate ribonucleotide in the cytosol. Nicotinate D-ribonucleotide:diphosphate phosphoribosyltransferase (EC 6.3.4.21), encoded by AAVN02000006_1_67.
- ATP + Nicotinate ribonucleotide ⇌ PPi + Deamido-NAD in the cytosol. ATP:nicotinamide-nucleotide adenylyltransferase (EC 2.7.7.18), no gene assigned.
- ATP + NH3 + Deamido-NAD → PPi + 2 H+ + AMP + NAD in the cytosol. deamido-NAD+:ammonia ligase (AMP-forming) (EC 6.3.5.1), encoded by AAVN02000001_1_370.
- H2O + ATP + L-Glutamine + Deamido-NAD → PPi + 2 H+ + L-Glutamate + AMP + NAD in the cytosol. Deamido-NAD+:L-glutamine amido-ligase (AMP-forming) (EC 6.3.5.1), encoded by AAVN02000001_1_370.
- H2O + ATP + PRPP + Niacin → PPi + Phosphate + H+ + ADP + Nicotinate ribonucleotide in the cytosol. nicotinic acid mononucleotide pyrophosphorylase (EC 6.3.4.21), encoded by AAVN02000006_1_67.

Subsystem: NAD salvage pathway I (PNC VI cycle)